Generated by homology with MetaCyc database (JunGeng/Microbiota-D3): pentose phosphate pathway (partial)
Organism: Phocaeicola dorei DSM 17855
3 reactions and 4 genes.

1. ribulose-phosphate 3-epimerase;ribulose phosphate 3-epimerase;pentose-5-phosphate 3-epimerase (RIBULP3EPIM-RXN), EC 5.1.3.1
   D-ribulose 5-phosphate <-> D-xylulose 5-phosphate  (system)
   Genes: rpe [WP_007831790.1]

2. transketolase;D-fructose 6-phosphate:D-glyceraldehyde-3-phosphate glycolaldehydetransferase (2TRANSKETO-RXN), EC 2.2.1.1
   D-erythrose 4-phosphate + D-xylulose 5-phosphate <-> beta-D-fructofuranose 6-phosphate + D-glyceraldehyde 3-phosphate  (system)
   Genes: GKD17_RS18055 [WP_007830962.1] or GKD17_RS11155 [WP_007835528.1] or GKD17_RS04980 [WP_007837185.1]

3. transketolase;sedoheptulose-7-phosphate:D-glyceraldehyde-3-phosphate glycoaldehyde transferase (1TRANSKETO-RXN), EC 2.2.1.1
   Sedoheptulose7-phosphate + D-glyceraldehyde 3-phosphate <-> ribose-5-phosphate + D-xylulose 5-phosphate  (system)
   Genes: GKD17_RS18055 [WP_007830962.1] or GKD17_RS11155 [WP_007835528.1] or GKD17_RS04980 [WP_007837185.1]